Lactobacillus rhamnosus strain ASCC 3018 (Tjmoutinho/Lactobacillus): Anthocyanin biosynthesis
Organism: Lacticaseibacillus rhamnosus
6 reactions and 1 gene.
The model file names no subsystems; reactions are grouped by the subsystem or pathway that their identifiers have in BiGG, VMH, KEGG or MetaCyc, so a group may be only a fragment of its pathway.

reaction | equation | compartment | EC | gene rule | PMID
rxn07670_c: hydroxycinnamoyl-CoA:anthocyanidin 3,5-diglucoside 5-O-glucoside-6'''-O-hydroxycinnamoyltransferase | 4-Coumaroyl-CoA + Pelargonin ⇌ CoA + Pelargonidin 3-O-beta-D-glucoside 5-O-(6-coumaroyl-beta-D-glucoside) | cytosol | 2.3.1.153 | 47715_._208_._peg_._216 | -
rxn07721_c: hydroxycinnamoyl-CoA:anthocyanidin 3,5-diglucoside 5-O-glucoside-6'''-O-hydroxycinnamoyltransferase | Caffeoyl-CoA + Cyanin ⇌ CoA + Cyanidin 3-glucoside 5-caffeoylglucoside | cytosol | 2.3.1.153 | 47715_._208_._peg_._216 | -
rxn07734_c: hydroxycinnamoyl-CoA:anthocyanidin 3,5-diglucoside 5-O-glucoside-6'''-O-hydroxycinnamoyltransferase | Caffeoyl-CoA + Delphin ⇌ CoA + Delphinidin 3-glucoside 5-caffoyl-glucoside | cytosol | 2.3.1.153 | 47715_._208_._peg_._216 | -
rxn07673_c: hydroxycinnamoyl-CoA:anthocyanidin 3,5-diglucoside 5-O-glucoside-6'''-O-hydroxycinnamoyltransferase | 4-Coumaroyl-CoA + Delphin ⇌ CoA + Delphinidin 3-O-beta-D-glucoside 5-O-(6-coumaroyl-beta-D-glucoside) | cytosol | 2.3.1.153 | 47715_._208_._peg_._216 | -
rxn07720_c: hydroxycinnamoyl-CoA:anthocyanidin 3,5-diglucoside 5-O-glucoside-6'''-O-hydroxycinnamoyltransferase | Caffeoyl-CoA + Pelargonin ⇌ CoA + Pelargonidin 3-glucoside 5-caffeoylglucoside | cytosol | 2.3.1.153 | 47715_._208_._peg_._216 | -
rxn07672_c: hydroxycinnamoyl-CoA:anthocyanidin 3,5-diglucoside 5-O-glucoside-6'''-O-hydroxycinnamoyltransferase | 4-Coumaroyl-CoA + Cyanin ⇌ CoA + Cyanidin 3-O-beta-D-glucoside 5-O-(6-coumaroyl-beta-D-glucoside) | cytosol | 2.3.1.153 | 47715_._208_._peg_._216 | -